palmitate biosynthesis I (animals and fungi) in an organism or community that the file does not name
Subsystem of BOM_ss5_draft (dr-richard-barker/Myco_tissue_RNAseq), a genome-scale metabolic model of an organism or community that the file does not name. It holds 6 reactions and 1 gene.
The model file names no subsystems; reactions are grouped by the subsystem or pathway that their identifiers have in BiGG, VMH, KEGG or MetaCyc, so a group may be only a fragment of its pathway.

1. 3-oxo-hexanoyl-[acyl-carrier protein] synthase, EC 2.3.1.41
   H+ + Malonyl-CoA + Butyryl-ACP -> CoA + CO2 + 3-Oxohexanoyl-[acp]  (cytosol)
   Genes: KAN1670872.1

2. 3-oxo-octanoyl-[acyl-carrier protein] synthase, EC 2.3.1.41
   2 H+ + Malonyl-CoA + Hexanoyl-ACP -> CoA + CO2 + 3-oxooctanoyl-acp  (cytosol)
   Genes: KAN1670872.1

3. 3-oxo-decanoyl-[acyl-carrier protein] synthase, EC 2.3.1.41
   H+ + Malonyl-CoA + Octanoyl-ACP -> CoA + CO2 + 3-oxodecanoyl-acp  (cytosol)
   Genes: KAN1670872.1

4. 3-oxo-dodecanoyl-[acyl-carrier protein] synthase, EC 2.3.1.41
   H+ + Malonyl-CoA + Decanoyl-ACP -> CoA + CO2 + 3-oxododecanoyl-acp  (cytosol)
   Genes: KAN1670872.1

5. 3-oxo-meristoyl-[acyl-carrier protein] synthase, EC 2.3.1.41
   H+ + Malonyl-CoA + Dodecanoyl-ACP -> CoA + CO2 + 3-oxotetradecanoyl-acp  (cytosol)
   Genes: KAN1670872.1

6. 3-oxo-palmitoyl-[acyl-carrier protein] synthase, EC 2.3.1.41
   H+ + Malonyl-CoA + Myristoyl-ACP -> CoA + CO2 + 3-oxohexadecanoyl-acp  (cytosol)
   Genes: KAN1670872.1